tRNA processing in an organism or community that the file does not name
Subsystem of Generated from BioCyc Pathway/Genome Database (djinnome/ecol316435-wgscyc), a genome-scale metabolic model of an organism or community that the file does not name. It holds 9 reactions.
The model file names no subsystems; reactions are grouped by the subsystem or pathway that their identifiers have in BiGG, VMH, KEGG or MetaCyc, so a group may be only a fragment of its pathway.

1. RXN0-6484
   a tRNA precursor with a short 3' extension: -> an uncharged tRNA: + a nucleoside 5'-monophosphate:  (CCO-CYTOSOL)

2. RXN0-6482
   a tRNA precursor with a short 3' extension: + phosphate: HO4P -> an uncharged tRNA: + a ribonucleoside diphosphate:  (CCO-CYTOSOL)

3. RXN0-6480
   a tRNA precursor with a 5' extension: -> an uncharged tRNA: + a single-stranded RNA:  (CCO-CYTOSOL)

4. 5'-exoribonuclease (misleading) (RXN0-4222)
   a tRNA precursor with a 5' extension and a long 3' trailer: -> a tRNA precursor with a 5' extension: + a ribonucleoside 5'-monophosphate:  (CCO-CYTOSOL)

5. RXN0-6483
   a tRNA precursor with a 5' extension and a short 3' extension: -> a tRNA precursor with a 5' extension: + a ribonucleoside 5'-monophosphate:  (CCO-CYTOSOL)

6. RXN0-6478
   a polycistronic tRNA precursor: -> a tRNA precursor with a 5' extension and a long 3' trailer: + a polycistronic tRNA precursor:  (CCO-CYTOSOL)

7. RXN0-6485
   a polycistronic tRNA precursor: -> a tRNA precursor with a 5' extension and a short 3' extension: + a polycistronic tRNA precursor:  (CCO-CYTOSOL)

8. RXN0-6481
   a tRNA precursor with a 5' extension and a short 3' extension: + phosphate: HO4P -> a tRNA precursor with a 5' extension: + a ribonucleoside diphosphate:  (CCO-CYTOSOL)

9. RXN0-6479
   a tRNA precursor with a 5' extension and a long 3' trailer: -> a tRNA precursor with a 5' extension and a short 3' extension: + a nucleoside 5'-monophosphate:  (CCO-CYTOSOL)